Path2Models BMID000000141211: Fructose and mannose metabolism
Organism: Staphylococcus lugdunensis (strain HKU09-01)
15 reactions and 25 genes.
The model assigns no subsystems; reactions are grouped by the KEGG pathway of their KEGG reaction, so a group may be only a fragment of its pathway. Arrows are two-way because the pipeline did not curate directions.

- D-fructofuranose 1,6-bisphosphate(4-) <=> D-glyceraldehyde 3-phosphate + glycerone phosphate in the intracellular. D-fructose-1,6-bisphosphate D-glyceraldehyde-3-phosphate-lyase (glycerone-phosphate-forming) (EC 4.1.2.13), encoded by SLGD_00388 or SLGD_00899 or MetaCyc_GHG4_388_MONOMER or MetaCyc_GHG4_898_MONOMER.
- glycerone phosphate <=> D-glyceraldehyde 3-phosphate in the intracellular. D-glyceraldehyde-3-phosphate aldose-ketose-isomerase (EC 5.3.1.1), encoded by SLGD_02052 or MetaCyc_GHG4_2051_MONOMER.
- D-glyceraldehyde + glycerone phosphate <=> D-fructofuranose 1-phosphate(2-) in the intracellular. D-Fructose 1-phosphate D-glyceraldehyde-3-phosphate-lyase (EC 4.1.2.13), encoded by SLGD_00388 or SLGD_00899 or MetaCyc_GHG4_388_MONOMER or MetaCyc_GHG4_898_MONOMER.
- 2 H(+) + Protein histidine + D-fructofuranose 1-phosphate(2-) <=> beta-D-fructofuranose + Protein N(pi)-phospho-L-histidine in the intracellular. Protein-N(pai)-phosphohistidine:sugar N(pai)-phosphotransferase (EC 2.7.1.69), encoded by SLGD_00238 or SLGD_02129.
- 2 H(+) + D-mannopyranose 6-phosphate(2-) + Protein histidine <=> D-mannopyranose + Protein N(pi)-phospho-L-histidine in the intracellular. Protein-N(pai)-phosphohistidine:sugar N(pai)-phosphotransferase (EC 2.7.1.69), encoded by SLGD_00052 or SLGD_00053 or SLGD_00054 or SLGD_00055.
- H(+) + D-mannopyranose 6-phosphate(2-) + ADP <=> D-mannopyranose + ATP in the intracellular. ATP:D-mannose 6-phosphotransferase (EC 2.7.1.1, 2.7.1.7), encoded by SLGD_00052 or SLGD_00053 or SLGD_00054 or SLGD_00055.
- H(+) + NADH(2-) + beta-D-fructofuranose <=> D-glucitol + NAD(+) in the intracellular. D-Glucitol:NAD+ 2-oxidoreductase (EC 1.1.1.12, 1.1.1.14, 1.1.1.15, 1.1.1.9), encoded by SLGD_02536.
- H(+) + ADP + beta-D-fructofuranose 6-phosphate(2-) <=> beta-D-fructofuranose + ATP in the intracellular. ATP:D-fructose 6-phosphotransferase (EC 2.7.1.1, 2.7.1.4), encoded by SLGD_00982 or MetaCyc_GHG4_980_MONOMER.
- H(+) + ADP + D-fructofuranose 1-phosphate(2-) <=> beta-D-fructofuranose + ATP in the intracellular. ATP:D-fructose 1-phosphotransferase (EC 2.7.1.3), encoded by SLGD_00238 or SLGD_02129.
- H(+) + D-fructofuranose 1,6-bisphosphate(4-) + ADP <=> ATP + D-fructofuranose 1-phosphate(2-) in the intracellular. ATP:D-fructose-1-phosphate 6-phosphotransferase (EC 2.7.1.56), encoded by SLGD_02130 or MetaCyc_GHG4_2129_MONOMER.
- H(+) + D-fructofuranose 1,6-bisphosphate(4-) + ADP <=> ATP + beta-D-fructofuranose 6-phosphate(2-) in the intracellular. ATP:D-fructose-6-phosphate 1-phosphotransferase (EC 2.7.1.11), encoded by SLGD_01231 or SLGD_00492 or MetaCyc_GHG4_1228_MONOMER.
- H2O + D-fructofuranose 1,6-bisphosphate(4-) <=> beta-D-fructofuranose 6-phosphate(2-) + phosphate in the intracellular. D-Fructose-1,6-bisphosphate 1-phosphohydrolase (EC 3.1.3.11), encoded by SLGD_00492 or SLGD_01231 or MetaCyc_GHG4_492_MONOMER.
- beta-D-fructofuranose 6-phosphate(2-) <=> D-mannopyranose 6-phosphate(2-) in the intracellular. D-mannose-6-phosphate aldose-ketose-isomerase (EC 5.3.1.8), encoded by SLGD_00239 or SLGD_00872 or MetaCyc_GHG4_239_MONOMER or MetaCyc_GHG4_871_MONOMER.
- H(+) + D-fructofuranose 1,6-bisphosphate(4-) + phosphate <=> diphosphate(3-) + beta-D-fructofuranose 6-phosphate(2-) in the intracellular. diphosphate:D-fructose-6-phosphate 1-phosphotransferase (EC 2.7.1.90), encoded by SLGD_00492 or SLGD_01231.
- L-rhamnofuranose <=> L-rhamnopyranose in the intracellular. R02438, no gene assigned.

Genes: SLGD_00388, SLGD_00899, MetaCyc_GHG4_388_MONOMER, MetaCyc_GHG4_898_MONOMER, SLGD_02052, MetaCyc_GHG4_2051_MONOMER, SLGD_01231, SLGD_00492, MetaCyc_GHG4_1228_MONOMER, MetaCyc_GHG4_492_MONOMER, SLGD_00238, SLGD_02129, SLGD_02536, SLGD_00052, SLGD_00053, SLGD_00054, SLGD_00055, SLGD_00982, MetaCyc_GHG4_980_MONOMER, SLGD_00239, SLGD_00872, MetaCyc_GHG4_239_MONOMER, MetaCyc_GHG4_871_MONOMER, SLGD_02130, MetaCyc_GHG4_2129_MONOMER